Reactions with no subsystem in Lactobacillus acidophilus (part 1 of 2)
Subsystem of Lactobacillus acidophilus ATCC 4356 (Tjmoutinho/Lactobacillus), a genome-scale metabolic model of Lactobacillus acidophilus. It holds 251 reactions and 189 genes.

reaction | equation | compartment | EC | gene rule | PMID
rxn00390_c: N-Acyl-L-aspartate amidohydrolase | H2O + N-Acyl-L-aspartate <=> L-Aspartate + Carboxylic acid | cytosol | 3.5.1.15 | 1579_._22_._peg_._1394 | -
rxn12637_c: aminopeptidase | H2O + gly-asp-L <=> Glycine + L-Aspartate | cytosol | 3.4.13.18 | 1579_._22_._peg_._620 or 1579_._22_._peg_._1308 | -
rxn12846_c: Gly-Phe aminopeptidase | H2O + Gly-Phe <=> Glycine + L-Phenylalanine | cytosol | 3.4.11.2 | 1579_._22_._peg_._620 or 1579_._22_._peg_._1308 | -
rxn12641_c: aminopeptidase | H2O + L-alanylglycine <=> Glycine + L-Alanine | cytosol | 3.4.13.18 | 1579_._22_._peg_._620 or 1579_._22_._peg_._1308 | -
rxn12847_c: Gly-Try aminopeptidase | H2O + Gly-Tyr <=> Glycine + L-Tyrosine | cytosol | 3.4.11.2 | 1579_._22_._peg_._620 or 1579_._22_._peg_._1308 | -
rxn12646_c: aminopeptidase | H2O + Gly-Gln <=> Glycine + L-Glutamine | cytosol | 3.4.13.18 | 1579_._22_._peg_._620 or 1579_._22_._peg_._1308 | -
rxn12844_c: Gly-Cys aminopeptidase | H2O + Gly-Cys <=> Glycine + L-Cysteine | cytosol | 3.4.11.2 | 1579_._22_._peg_._620 or 1579_._22_._peg_._1308 | -
rxn12634_c: methionyl aminopeptidase | H2O + gly-glu-L <=> L-Glutamate + Glycine | cytosol | - | 1579_._22_._peg_._620 or 1579_._22_._peg_._1308 | -
rxn01210_c: 10-Formyltetrahydrofolate:L-glutamate ligase (ADP-forming) | ATP + L-Glutamate + 10-Formyltetrahydrofolate => ADP + Phosphate + H+ + 10-Formyl-THF-L-glutamate | cytosol | 6.3.2.12, 6.3.2.17 | 1579_._22_._peg_._789 and 1579_._22_._peg_._789 | -
rxn12640_c: methionyl aminopeptidase | H2O + ala-L-glu-L <=> L-Glutamate + L-Alanine | cytosol | - | 1579_._22_._peg_._620 or 1579_._22_._peg_._1308 | -
rxn02339_c: 4-Hydroxy-L-glutamate:2-oxoglutarate aminotransferase | 2-Oxoglutarate + 4-Hydroxy-L-glutamate <=> L-Glutamate + 4-Hydroxy-2-oxoglutarate | cytosol | 2.6.1.23 | 1579_._22_._peg_._737 or 1579_._22_._peg_._738 | -
rxn00181_c: ATP:L-glutamate 1-phosphotransferase | ATP + L-Glutamate + H+ <=> ADP + L-Glutamyl 1-phosphate | cytosol | 2.7.2.13 | 1579_._22_._peg_._699 | -
bio1: GramPositiveBiomass auto biomass | 41.2914 ATP + 0.00793966 NAD + 0.00793966 NADP + 0.00793966 CoA + 0.00793966 FAD + 0.00793966 Pyridoxal phosphate + 0.00793966 S-Adenosyl-L-methionine + 0.261005 L-Glutamate + 0.00793966 Heme + 0.00793966 Mn2+ + 0.409331 Glycine + 0.00793966 Zn2+ + 0.267561 L-Alanine + 0.0424026 GTP + 0.323695 L-Lysine + 0.148326 L-Aspartate + 0.00793966 GSH + 0.00793966 Sulfate + 0.193398 L-Arginine + 0.0261242 CTP + 0.261005 L-Glutamine + 0.216753 L-Serine + 0.00793966 TPP + 0.00793966 Cu2+ + 0.113498 L-Methionine + 0.0282247 UTP + 0.00793966 Ca2+ + 0.0544956 L-Tryptophan + 0.176189 L-Phenylalanine + 41.257 H+ + 0.11104 L-Tyrosine + 0.056954 L-Cysteine + 0.00793966 Tetrahydrofolate + 0.00793966 Cl- + 0.34746 L-Leucine + 0.0175807 dATP + 0.00793966 Putrescine + 0.0819482 L-Histidine + 0.161028 L-Proline + 0.148326 L-Asparagine + 0.00793966 Co2+ + 0.307716 L-Valine + 0.186842 L-Threonine + 0.00793966 Calomide + 0.00793966 10-Formyltetrahydrofolate + 0.00793966 K+ + 0.00793966 Riboflavin + 0.00929698 dGTP + 0.00793966 Mg + 0.00793966 Spermidine + 0.270429 L-Isoleucine + 0.00793966 5-Methyltetrahydrofolate + 0.00929698 dCTP + 0.0175807 TTP + 0.00793966 Siroheme + 0.00180606 Bactoprenyl diphosphate + 0.00793966 Fe2+ + 0.00793966 fe3 + 0.00180606 tcam + 0.00793966 ACP + 0.00793966 2-Demethylmenaquinone 8 + 0.00793966 Menaquinone 8 + 0.00858713 phosphatidylethanolamine dioctadecanoyl + 0.00858713 Phosphatidylglycerol dioctadecanoyl + 0.00793966 Ubiquinone-8 + 0.00180606 Peptidoglycan polymer (n subunits) + 0.00180606 glycerol teichoic acid (n=45), linked, unsubstituted + 0.00180606 glycerol teichoic acid (n=45), linked, D-ala substituted + 0.00180606 glycerol teichoic acid (n=45), linked, glucose substituted + 0.00858713 Diisoheptadecanoylphosphatidylethanolamine + 0.00858713 Dianteisoheptadecanoylphosphatidylethanolamine + 0.00858713 Diisoheptadecanoylphosphatidylglycerol + 0.00858713 Dianteisoheptadecanoylphosphatidylglycerol + 0.00180606 Stearoyllipoteichoic acid (n=24), linked, unsubstituted + 0.00180606 Isoheptadecanoyllipoteichoic acid (n=24), linked, unsubstituted + 0.00180606 Anteisoheptadecanoyllipoteichoic acid (n=24), linked, unsubstituted + 0.00180606 Stearoyllipoteichoic acid (n=24), linked, glucose substituted + 0.00180606 Isoheptadecanoyllipoteichoic acid (n=24), linked, glucose substituted + 0.00180606 Anteisoheptadecanoyllipoteichoic acid (n=24), linked, glucose substituted + 0.00180606 Stearoyllipoteichoic acid (n=24), linked, N-acetyl-D-glucosamine + 0.00180606 Isoheptadecanoyllipoteichoic acid (n=24), linked, N-acetyl-D-glucosamine + 0.00180606 Anteisoheptadecanoyllipoteichoic acid (n=24), linked, N-acetyl-D-glucosamine + 0.00180606 Stearoyllipoteichoic acid (n=24), linked, D-alanine substituted + 0.00180606 Isoheptadecanoyllipoteichoic acid (n=24), linked, D-alanine substituted + 0.00180606 Anteisoheptadecanoyllipoteichoic acid (n=24), linked, D-alanine substituted + 0.00858713 Stearoylcardiolipin (B. subtilis) + 0.00858713 Isoheptadecanoylcardiolipin (B. subtilis) + 0.00858713 Anteisoheptadecanoylcardiolipin (B. subtilis) + Protein biosynthesis + DNA replication + RNA transcription => 45.354 H2O + 41.257 ADP + 41.2491 Phosphate + 0.184902 PPi + 0.00793966 Dimethylbenzimidazole + 0.00793966 Cobinamide + Biomass + 0.00793966 apo-ACP + 0.00722423 Peptidoglycan polymer (n-1 subunits) | cytosol | - | - | -
rxn10199_c: Peptidoglycan subunit synthesis | Undecaprenyl-diphospho-N-acetylmuramoyl--N-acetylglucosamine-L-ala-D-glu-meso-2-6-diaminopimeloyl-D-ala-D-ala + Peptidoglycan polymer (n-1 subunits) <=> Bactoprenyl diphosphate + Peptidoglycan polymer (n subunits) | cytosol | - | 1579_._22_._peg_._1141 or 1579_._22_._peg_._1556 | -
rxn10195_c: Teichoic acid (glucose substituted) export | Prenol-45n teichoic acid-glucose substituted + Peptidoglycan polymer (n-1 subunits) => H+ + Undecaprenylphosphate + glycerol teichoic acid (n=45), linked, glucose substituted | cytosol | 3.6.3.40 | - | -
rxn10194_c: Teichoic acid (unsubstituted) export | Prenol-45n teichoic acid + Peptidoglycan polymer (n-1 subunits) => H+ + Undecaprenylphosphate + glycerol teichoic acid (n=45), linked, unsubstituted | cytosol | 3.6.3.40 | - | -
rxn10196_c: Teichoic acid (D-alanine substituted) export | Prenol-45n teichoic acid-alanine substituted + Peptidoglycan polymer (n-1 subunits) => H+ + Undecaprenylphosphate + glycerol teichoic acid (n=45), linked, D-ala substituted | cytosol | 3.6.3.40 | - | -
rxn12644_c: methionyl aminopeptidase | H2O + ala-L-Thr-L <=> L-Alanine + L-Threonine | cytosol | - | 1579_._22_._peg_._620 or 1579_._22_._peg_._1308 | -
rxn12639_c: aminopeptidase | H2O + Ala-Gln <=> L-Alanine + L-Glutamine | cytosol | 3.4.13.18 | 1579_._22_._peg_._620 or 1579_._22_._peg_._1308 | -
rxn12633_c: aminopeptidase | H2O + ala-L-asp-L <=> L-Alanine + L-Aspartate | cytosol | 3.4.13.18 | 1579_._22_._peg_._620 or 1579_._22_._peg_._1308 | -
rxn12642_c: aminopeptidase | H2O + Ala-His <=> L-Alanine + L-Histidine | cytosol | 3.4.13.18 | 1579_._22_._peg_._620 or 1579_._22_._peg_._1308 | -
rxn12636_c: methionyl aminopeptidase | H2O + H+ + met-L-ala-L <=> L-Alanine + L-Methionine | cytosol | - | 1579_._22_._peg_._620 or 1579_._22_._peg_._1308 | -
rxn12635_c: aminopeptidase | H2O + Gly-Met <=> Glycine + L-Methionine | cytosol | 3.4.13.18 | 1579_._22_._peg_._620 or 1579_._22_._peg_._1308 | -
rxn12845_c: Gly-Leu aminopeptidase | H2O + Gly-Leu <=> Glycine + L-Leucine | cytosol | 3.4.11.2 | 1579_._22_._peg_._620 or 1579_._22_._peg_._1308 | -
rxn03094_c: Glycodeoxycholate amidohydrolase | H2O + Glycodeoxycholate <=> Glycine + Deoxycholate | cytosol | 3.5.1.24 | 1579_._22_._peg_._526 | -
rxn12645_c: methionyl aminopeptidase | H2O + gly-asn-L <=> Glycine + L-Asparagine | cytosol | - | 1579_._22_._peg_._620 or 1579_._22_._peg_._1308 | -
rxn03095_c: Taurodeoxycholate amidohydrolase | H2O + Taurodeoxycholate <=> Taurine + Deoxycholate | cytosol | 3.5.1.24 | 1579_._22_._peg_._526 | -
rxn09310_c: thiazole phosphate synthesis | ATP + L-Tyrosine + L-Cysteine + 1-deoxy-D-xylulose5-phosphate => H2O + CO2 + PPi + AMP + L-Alanine + 2 H+ + 4-Methyl-5--2-phosphoethyl-thiazole + 4-Hydroxy-benzylalcohol | cytosol | - | 1579_._22_._peg_._1159 | -
rxn06062_c: O-Acylcarnitine acylhydrolase | H2O + O-Acylcarnitine <=> Carboxylic acid + H+ + Carnitine | cytosol | 3.1.1.28 | 1579_._22_._peg_._651 | -
rxn07056_c: rxn07056 | H2O + Amide <=> NH3 + Carboxylic acid | cytosol | 3.5.1.1, 3.5.1.12, 3.5.1.19 | 1579_._22_._peg_._1064 or 1579_._22_._peg_._884 | -
rxn10297_c: isohexadecanoyl-lipoteichoic acid synthesis (n=24), linked, unsubstituted | 24 CDPglycerol + Diglucosyl-1,2 diisohexadecanoylglycerol <=> 24 CMP + 24 H+ + Isohexadecanoyllipoteichoic acid (n=24), linked, unsubstituted | cytosol | 2.7.8.12 | 1579_._22_._peg_._522 | -
rxn10324_c: isohexadecanoyl-lipoteichoic acid synthesis (n=24), unlinked, D-alanine substituted | 24 ATP + 24 D-Alanine + Isohexadecanoyllipoteichoic acid (n=24), linked, unsubstituted => 24 PPi + 24 AMP + 48 H+ + Isohexadecanoyllipoteichoic acid (n=24), linked, D-alanine substituted | cytosol | - | 1579_._22_._peg_._1874 | -
rxn10306_c: isohexadecanoyl-lipoteichoic acid synthesis (n=24), linked, glucose substituted | 24 UDP-glucose + Isohexadecanoyllipoteichoic acid (n=24), linked, unsubstituted <=> 24 UDP + Isohexadecanoyllipoteichoic acid (n=24), linked, glucose substituted | cytosol | 2.4.1.52 | 1579_._22_._peg_._518 | -
rxn13783_c: DNA replication | => DNA replication | cytosol | - | (1579_._22_._peg_._1612 or 1579_._22_._peg_._941) and 1579_._22_._peg_._1107 and 1579_._22_._peg_._1108 and 1579_._22_._peg_._1272 and 1579_._22_._peg_._1295 and 1579_._22_._peg_._1511 and 1579_._22_._peg_._26 and 1579_._22_._peg_._27 and 1579_._22_._peg_._30 and 1579_._22_._peg_._31 and 1579_._22_._peg_._33 and 1579_._22_._peg_._381 and 1579_._22_._peg_._387 and 1579_._22_._peg_._527 and 1579_._22_._peg_._834 and 1579_._22_._peg_._947 and 1579_._22_._peg_._948 and 1579_._22_._peg_._956 and 1579_._22_._peg_._968 | -
rxn00771_c: ATP:D-ribose-5-phosphate 1-phosphotransferase | ATP + H+ + ribose-5-phosphate <=> ADP + Ribose 1,5-bisphosphate | cytosol | 2.7.1.18 | 1579_._22_._peg_._760 | -
rxn10225_c: isohexadecanoyl-phosphatidate cytidylyltransferase | CTP + 1,2-diisohexadecanoyl-sn-glycerol 3-phosphate <=> PPi + H+ + CDP-1,2-diisohexadecanoylglycerol | cytosol | 2.7.7.41 | 1579_._22_._peg_._1242 | -
rxn10264_c: isohexadecanoyl-CDPdiacylglycerol:sn-glycerol-3-phosphate 3-phosphatidyltransferase | Glycerol-3-phosphate + CDP-1,2-diisohexadecanoylglycerol <=> CMP + Diisohexadecanoylphosphatidylglycerophosphate | cytosol | 2.7.8.5 | 1579_._22_._peg_._662 | -
rxn03463_c: rxn03463 | CMP-N-acetylneuraminate + GT1a <=> CMP + H+ + GQ1 | cytosol | 2.4.99.8 | 1579_._22_._peg_._1301 | -
rxn03465_c: Acylneuraminyl hydrolase | Neu5Ac + GT1b <=> H2O + GQ1 | cytosol | 3.2.1.18 | 1579_._22_._peg_._877 | -
rxn00816_c: Lactose galactohydrolase | H2O + LACT <=> D-Glucose + Galactose | cytosol | 3.2.1.108, 3.2.1.23 | 1579_._22_._peg_._1438 or (1579_._22_._peg_._1333 or 1579_._22_._peg_._1433) or 1579_._22_._peg_._1439 or (1579_._22_._peg_._1333 or 1579_._22_._peg_._1433) | -
rxn08934_c: Maltodextrin glucosidase (maltopentaose) | H2O + Maltopentaose <=> D-Glucose + Maltotetraose | cytosol | - | 1579_._22_._peg_._1828 | -
rxn08935_c: Maltodextrin glucosidase (maltohexaose) | H2O + Maltohexaose <=> D-Glucose + Maltopentaose | cytosol | - | 1579_._22_._peg_._1828 | -
rxn08933_c: Maltodextrin glucosidase (maltotetraose) | H2O + Maltotetraose <=> D-Glucose + Amylotriose | cytosol | - | 1579_._22_._peg_._1828 | -
rxn00223_c: D-glucose aldose-ketose-isomerase | D-Glucose <=> D-Fructose | cytosol | 5.3.1.5 | 1579_._22_._peg_._747 | -
rxn00547_c: ATP:D-fructose 6-phosphotransferase | ATP + D-Fructose <=> ADP + H+ + D-fructose-6-phosphate | cytosol | 2.7.1.1, 2.7.1.4 | 1579_._22_._peg_._40 | -
rxn00557_c: ITP:D-fructose-6-phosphate 1-phosphotransferase | ITP + D-fructose-6-phosphate <=> H+ + IDP + D-fructose-1,6-bisphosphate | cytosol | 2.7.1.11 | 1579_._22_._peg_._1901 or 1579_._22_._peg_._1902 | -
rxn00556_c: UTP:D-fructose-6-phosphate 1-phosphotransferase | UTP + D-fructose-6-phosphate <=> UDP + H+ + D-fructose-1,6-bisphosphate | cytosol | 2.7.1.11 | 1579_._22_._peg_._1901 or 1579_._22_._peg_._1902 | -
rxn04043_c: ADP:D-fructose-6-phosphate 1-phosphotransferase | ADP + D-fructose-6-phosphate <=> AMP + 2 H+ + D-fructose-1,6-bisphosphate | cytosol | 2.7.1.146 | 1579_._22_._peg_._1456 or 1579_._22_._peg_._582 | -
rxn00554_c: CTP:D-fructose-6-phosphate 1-phosphotransferase | CTP + D-fructose-6-phosphate <=> H+ + CDP + D-fructose-1,6-bisphosphate | cytosol | 2.7.1.11 | 1579_._22_._peg_._1901 or 1579_._22_._peg_._1902 | -
rxn00559_c: D-mannose-6-phosphate aldose-ketose-isomerase | D-mannose-6-phosphate <=> D-fructose-6-phosphate | cytosol | 5.3.1.8 | 1579_._22_._peg_._739 | -
rxn00558_c: D-glucose-6-phosphate aldose-ketose-isomerase | D-glucose-6-phosphate <=> D-fructose-6-phosphate | cytosol | 5.3.1.9 | 1579_._22_._peg_._747 | -
rxn08936_c: Maltodextrin glucosidase (maltoheptaose) | H2O + Maltoheptaose <=> D-Glucose + Maltohexaose | cytosol | - | 1579_._22_._peg_._1828 | -
rxn09978_c: beta-glucosidase (methyl-alpha-D-glucoside) | H2O + alpha-Methyl-D-glucoside <=> D-Glucose + Methanol | cytosol | 3.2.1.21 | 1579_._22_._peg_._877 | -
rxn09979_c: beta-glucosidase | H2O + beta-Methylglucoside <=> D-Glucose + Methanol | cytosol | 3.2.1.21 | 1579_._22_._peg_._877 | -
rxn03462_c: Gal-beta1->3GalNAc-beta1->4Gal-beta1->4Glc-beta1->1'Cer galactohydrolase | H2O + GA1 <=> Galactose + GA2 | cytosol | 3.2.1.23 | 1579_._22_._peg_._1333 or 1579_._22_._peg_._1433 | -
rxn06752_c: rxn06752 | H2O + GM2 <=> Neu5Ac + GA2 | cytosol | 3.2.1.18 | 1579_._22_._peg_._877 | -
rxn06394_c: rxn06394 | Neu5Ac + LacCer <=> H2O + GM3 | cytosol | 3.2.1.18 | 1579_._22_._peg_._877 | -
rxn03467_c: rxn03467 | H2O + GT1b <=> Neu5Ac + GD1b | cytosol | 3.2.1.18 | 1579_._22_._peg_._877 | -
rxn06760_c: rxn06760 | Neu5Ac + GM1 <=> H2O + GD1a | cytosol | 3.2.1.18 | 1579_._22_._peg_._877 | -
rxn03185_c: rxn03185 | CMP-N-acetylneuraminate + GD1a <=> CMP + H+ + GT1b | cytosol | 2.4.99.8 | 1579_._22_._peg_._1301 | -
rxn06759_c: rxn06759 | CMP-N-acetylneuraminate + GM1 <=> CMP + H+ + GD1b | cytosol | 2.4.99.8 | 1579_._22_._peg_._1301 | -
rxn05814_c: ATP:nucleoside-phosphate phosphotransferase | ATP + Nucleoside phosphate <=> ADP + NDP | cytosol | 2.7.4.4 | 1579_._22_._peg_._1297 | -
rxn00953_c: L-Serine hydro-lyase (adding homocysteine) | L-Serine + Homocysteine <=> H2O + Cystathionine | cytosol | 4.2.1.22 | 1579_._22_._peg_._1072 or 1579_._22_._peg_._1072 | -
rxn08308_c: CDP-diacylglycerol synthetase (n-C14:1) | CTP + 1,2-ditetradec-7-enoyl-sn-glycerol 3-phosphate <=> PPi + H+ + CDP-1,2-ditetradec-7-enoylglycerol | cytosol | 2.7.7.41 | 1579_._22_._peg_._1242 | -
rxn09110_c: Phosphatidylglycerol synthase (n-C14:1) | Glycerol-3-phosphate + CDP-1,2-ditetradec-7-enoylglycerol <=> CMP + Phosphatidylglycerophosphate ditetradec-7-enoyl | cytosol | 2.7.8.5 | 1579_._22_._peg_._662 | -
rxn05733_c: O3-acetyl-L-serine:thiosulfate 2-amino-2-carboxyethyltransferase (reducing, L-cysteine-forming) | H2S2O3 + O-Acetyl-L-serine + trdrd => Acetate + H+ + Sulfite + L-Cysteine + trdox | cytosol | 2.5.1.47, 2.5.1.49 | 1579_._22_._peg_._1216 | -
rxn00265_c: citrate oxaloacetate-lyase (forming acetate from the pro-S carboxymethyl group of citrate) | Citrate <=> Acetate + Oxaloacetate | cytosol | 4.1.3.6 | 1579_._22_._peg_._906 or 1579_._22_._peg_._907 or 1579_._22_._peg_._905 | -
rxn08669_c: Glycerophosphodiester phosphodiesterase (Glycerophosphoglycerol) | H2O + Glycerophosphoglycerol <=> H+ + Glycerol-3-phosphate + Glycerol | cytosol | 3.1.4.46 | 1579_._22_._peg_._123 or 1579_._22_._peg_._437 or 1579_._22_._peg_._438 or 1579_._22_._peg_._500 | -
rxn10262_c: isopentadecanoyl-CDPdiacylglycerol:sn-glycerol-3-phosphate 3-phosphatidyltransferase | Glycerol-3-phosphate + CDP-1,2-diisopentadecanoylglycerol <=> CMP + Diisopentadecanoylphosphatidylglycerophosphate | cytosol | 2.7.8.5 | 1579_._22_._peg_._662 | -
rxn10263_c: anteisopentadecanoyl-CDPdiacylglycerol:sn-glycerol-3-phosphate 3-phosphatidyltransferase | Glycerol-3-phosphate + CDP-1,2-dianteisopentadecanoylglycerol <=> CMP + Dianteisopentadecanoylphosphatidylglycerophosphate | cytosol | 2.7.8.5 | 1579_._22_._peg_._662 | -
rxn09111_c: Phosphatidylglycerol synthase (n-C16:0) | Glycerol-3-phosphate + CDP-1,2-dihexadecanoylglycerol <=> CMP + Phosphatidylglycerophosphate dihexadecanoyl | cytosol | 2.7.8.5 | 1579_._22_._peg_._662 | -
rxn09114_c: Phosphatidylglycerol synthase (n-C18:1) | Glycerol-3-phosphate + CDP-1,2-dioctadec-11-enoylglycerol <=> CMP + Phosphatidylglycerophosphate dioctadec-11-enoyl | cytosol | 2.7.8.5 | 1579_._22_._peg_._662 | -
rxn09113_c: Phosphatidylglycerol synthase (n-C18:0) | Glycerol-3-phosphate + CDP-1,2-dioctadecanoylglycerol <=> CMP + Phosphatidylglycerophosphate dioctadecanoyl | cytosol | 2.7.8.5 | 1579_._22_._peg_._662 | -
rxn10260_c: anteisoheptadecanoyl-CDPdiacylglycerol:sn-glycerol-3-phosphate 3-phosphatidyltransferase | Glycerol-3-phosphate + CDP-1,2-dianteisoheptadecanoylglycerol <=> CMP + Dianteisoheptadecanoylphosphatidylglycerophosphate | cytosol | 2.7.8.5 | 1579_._22_._peg_._662 | -
rxn10266_c: anteisoheptadecanoyl-Phosphatidylglycerophosphate phosphohydrolase | H2O + Dianteisoheptadecanoylphosphatidylglycerophosphate => Phosphate + H+ + Dianteisoheptadecanoylphosphatidylglycerol | cytosol | 3.1.3.27 | - | -
rxn10338_c: anteisoheptadecanoyl-cardiolipin synthase | 2 Dianteisoheptadecanoylphosphatidylglycerol => Glycerol + Anteisoheptadecanoylcardiolipin (B. subtilis) | cytosol | - | - | -
rxn09109_c: Phosphatidylglycerol synthase (n-C14:0) | Glycerol-3-phosphate + CDP-1,2-ditetradecanoylglycerol <=> CMP + Phosphatidylglycerophosphate ditetradecanoyl | cytosol | 2.7.8.5 | 1579_._22_._peg_._662 | -
rxn10259_c: isoheptadecanoyl-CDPdiacylglycerol:sn-glycerol-3-phosphate 3-phosphatidyltransferase | Glycerol-3-phosphate + CDP-1,2-diisoheptadecanoylglycerol <=> CMP + Diisoheptadecanoylphosphatidylglycerophosphate | cytosol | 2.7.8.5 | 1579_._22_._peg_._662 | -
rxn10265_c: isoheptadecanoyl-Phosphatidylglycerophosphate phosphohydrolase | H2O + Diisoheptadecanoylphosphatidylglycerophosphate => Phosphate + H+ + Diisoheptadecanoylphosphatidylglycerol | cytosol | 3.1.3.27 | - | -
rxn10337_c: isoheptadecanoyl-cardiolipin synthase | 2 Diisoheptadecanoylphosphatidylglycerol => Glycerol + Isoheptadecanoylcardiolipin (B. subtilis) | cytosol | - | - | -
rxn10261_c: isotetradecanoyl-CDPdiacylglycerol:sn-glycerol-3-phosphate 3-phosphatidyltransferase | Glycerol-3-phosphate + CDP-1,2-diisotetradecanoylglycerol <=> CMP + Diisotetradecanoylphosphatidylglycerophosphate | cytosol | 2.7.8.5 | 1579_._22_._peg_._662 | -
rxn09108_c: Phosphatidylglycerol synthase (n-C12:0) | Glycerol-3-phosphate + CDP-1,2-didodecanoylglycerol <=> CMP + Phosphatidylglycerophosphate didodecanoyl | cytosol | 2.7.8.5 | 1579_._22_._peg_._662 | -
rxn09112_c: Phosphatidylglycerol synthase (n-C16:1) | Glycerol-3-phosphate + CDP-1,2-dihexadec-9-enoylglycerol <=> CMP + Phosphatidylglycerophosphate dihexadec-9-enoyl | cytosol | 2.7.8.5 | 1579_._22_._peg_._662 | -
rxn08822_c: Lysophospholipase L2 (2-acylglycerophosphotidate, n-C18:0) | 2 H+ + Glycerol-3-phosphate + ocdca => H2O + 2-octadecanoyl-sn-glycerol 3-phosphate | cytosol | 3.1.1.5 | - | -
rxn09128_c: Phospholipase A1 (phosphatidate, n-C18:0) (periplasm) | H+ + ocdca + 2-octadecanoyl-sn-glycerol 3-phosphate => H2O + 1,2-dioctadecanoyl-sn-glycerol 3-phosphate | cytosol | 3.1.1.32 | - | -
rxn08311_c: CDP-diacylglycerol synthetase (n-C18:0) | CTP + 1,2-dioctadecanoyl-sn-glycerol 3-phosphate <=> PPi + H+ + CDP-1,2-dioctadecanoylglycerol | cytosol | 2.7.7.41 | 1579_._22_._peg_._1242 | -
rxn09067_c: Phosphatidate phosphatase (n-C18:0) | H2O + 1,2-dioctadecanoyl-sn-glycerol 3-phosphate => Phosphate + H+ + 1,2-Diacyl-sn-glycerol dioctadecanoyl | cytosol | 3.1.3.4 | - | -
rxn10282_c: stearoyl-UDP-glucosyltransferase (monoglucosyl) | UDP-glucose + 1,2-Diacyl-sn-glycerol dioctadecanoyl => UDP + Monoglucosyl-1,2 distearoylglycerol | cytosol | - | - | -
rxn10273_c: stearoyl-UDP-glucosyltransferase (diglucosyl) | UDP-glucose + Monoglucosyl-1,2 distearoylglycerol => UDP + Diglucosyl-1,2 distearoylglycerol | cytosol | - | - | -
rxn10291_c: stearoyl-lipoteichoic acid synthesis (n=24), linked, unsubstituted | 24 CDPglycerol + Diglucosyl-1,2 distearoylglycerol <=> 24 CMP + 24 H+ + Stearoyllipoteichoic acid (n=24), linked, unsubstituted | cytosol | 2.7.8.12 | 1579_._22_._peg_._522 | -
rxn10300_c: stearoyl-lipoteichoic acid synthesis (n=24), linked, glucose substituted | 24 UDP-glucose + Stearoyllipoteichoic acid (n=24), linked, unsubstituted <=> 24 UDP + Stearoyllipoteichoic acid (n=24), linked, glucose substituted | cytosol | 2.4.1.52 | 1579_._22_._peg_._518 | -
rxn10318_c: stearoyl-lipoteichoic acid synthesis (n=24), unlinked, D-alanine substituted | 24 ATP + 24 D-Alanine + Stearoyllipoteichoic acid (n=24), linked, unsubstituted => 24 PPi + 24 AMP + 48 H+ + Stearoyllipoteichoic acid (n=24), linked, D-alanine substituted | cytosol | - | 1579_._22_._peg_._1874 | -
rxn10309_c: stearoyl-lipoteichoic acid synthesis (n=24), linked, N-acetylglucosamine substituted | 24 UDP-N-acetylglucosamine + Stearoyllipoteichoic acid (n=24), linked, unsubstituted => 24 UDP + Stearoyllipoteichoic acid (n=24), linked, N-acetyl-D-glucosamine | cytosol | 2.7.8.- | - | -
rxn10205_c: isoheptadecanoyl-glycerol-3-phosphate O-acyltransferase | Glycerol-3-phosphate + fa11coa => CoA + 1-isoheptadecanoyl-sn-glycerol 3-phosphate | cytosol | 2.3.1.15 | - | -
rxn10214_c: isoheptadecanoyl-1-acylglycerol-3-phosphate O-acyltransferase | fa11coa + 1-isoheptadecanoyl-sn-glycerol 3-phosphate => CoA + H+ + 1,2-diisoheptadecanoyl-sn-glycerol 3-phosphate | cytosol | 2.3.1.51 | - | -
rxn10220_c: isoheptadecanoyl-phosphatidate cytidylyltransferase | CTP + 1,2-diisoheptadecanoyl-sn-glycerol 3-phosphate <=> PPi + H+ + CDP-1,2-diisoheptadecanoylglycerol | cytosol | 2.7.7.41 | 1579_._22_._peg_._1242 | -
rxn10226_c: isoheptadecanoyl-CDPdiacylglycerol-serine O-phosphatidyltransferase | L-Serine + CDP-1,2-diisoheptadecanoylglycerol => CMP + 2 H+ + Diisoheptadecanoylphosphatidylserine | cytosol | 2.7.8.8 | - | -
rxn10232_c: isoheptadecanoyl-phosphatidylserine decarboxylase | 2 H+ + Diisoheptadecanoylphosphatidylserine => CO2 + Diisoheptadecanoylphosphatidylethanolamine | cytosol | 4.1.1.65 | - | -
rxn10253_c: isoheptadecanoyl-Diacylglycerol kinase | ADP + 1,2-diisoheptadecanoyl-sn-glycerol 3-phosphate => ATP + 1,2-Diisoheptadecanoyl-sn-glycerol | cytosol | 2.7.1.107 | - | -
rxn10283_c: isoheptadecanoyl-UDP-glucosyltransferase (monoglucosyl) | UDP-glucose + 1,2-Diisoheptadecanoyl-sn-glycerol => UDP + Monoglucosyl-1,2 diisoheptadecanoylglycerol | cytosol | - | - | -
rxn10274_c: isoheptadecanoyl-UDP-glucosyltransferase (diglucosyl) | UDP-glucose + Monoglucosyl-1,2 diisoheptadecanoylglycerol => UDP + Diglucosyl-1,2 diisoheptadecanoylglycerol | cytosol | - | - | -
rxn10292_c: isoheptadecanoyl-lipoteichoic acid synthesis (n=24), linked, unsubstituted | 24 CDPglycerol + Diglucosyl-1,2 diisoheptadecanoylglycerol <=> 24 CMP + 24 H+ + Isoheptadecanoyllipoteichoic acid (n=24), linked, unsubstituted | cytosol | 2.7.8.12 | 1579_._22_._peg_._522 | -
rxn10301_c: isoheptadecanoyl-lipoteichoic acid synthesis (n=24), linked, glucose substituted | 24 UDP-glucose + Isoheptadecanoyllipoteichoic acid (n=24), linked, unsubstituted <=> 24 UDP + Isoheptadecanoyllipoteichoic acid (n=24), linked, glucose substituted | cytosol | 2.4.1.52 | 1579_._22_._peg_._518 | -
rxn10319_c: isoheptadecanoyl-lipoteichoic acid synthesis (n=24), unlinked, D-alanine substituted | 24 ATP + 24 D-Alanine + Isoheptadecanoyllipoteichoic acid (n=24), linked, unsubstituted => 24 PPi + 24 AMP + 48 H+ + Isoheptadecanoyllipoteichoic acid (n=24), linked, D-alanine substituted | cytosol | - | 1579_._22_._peg_._1874 | -
rxn10310_c: isoheptadecanoyl-lipoteichoic acid synthesis (n=24), linked, N-acetylglucosamine substituted | 24 UDP-N-acetylglucosamine + Isoheptadecanoyllipoteichoic acid (n=24), linked, unsubstituted => 24 UDP + Isoheptadecanoyllipoteichoic acid (n=24), linked, N-acetyl-D-glucosamine | cytosol | 2.7.8.- | - | -
rxn10206_c: anteisoheptadecanoyl-glycerol-3-phosphate O-acyltransferase | Glycerol-3-phosphate + fa12coa => CoA + 1-anteisoheptadecanoyl-sn-glycerol 3-phosphate | cytosol | 2.3.1.15 | - | -
rxn10215_c: anteisoheptadecanoyl-1-acylglycerol-3-phosphate O-acyltransferase | fa12coa + 1-anteisoheptadecanoyl-sn-glycerol 3-phosphate => CoA + H+ + 1,2-dianteisoheptadecanoyl-sn-glycerol 3-phosphate | cytosol | 2.3.1.51 | - | -
rxn10221_c: anteisoheptadecanoyl-phosphatidate cytidylyltransferase | CTP + 1,2-dianteisoheptadecanoyl-sn-glycerol 3-phosphate <=> PPi + H+ + CDP-1,2-dianteisoheptadecanoylglycerol | cytosol | 2.7.7.41 | 1579_._22_._peg_._1242 | -
rxn10227_c: anteisoheptadecanoyl-CDPdiacylglycerol-serine O-phosphatidyltransferase | L-Serine + CDP-1,2-dianteisoheptadecanoylglycerol => CMP + 2 H+ + Dianteisoheptadecanoylphosphatidylserine | cytosol | 2.7.8.8 | - | -
rxn10233_c: anteisoheptadecanoyl-phosphatidylserine decarboxylase | 2 H+ + Dianteisoheptadecanoylphosphatidylserine => CO2 + Dianteisoheptadecanoylphosphatidylethanolamine | cytosol | 4.1.1.65 | - | -
rxn10254_c: anteisoheptadecanoyl-Diacylglycerol kinase | ADP + 1,2-dianteisoheptadecanoyl-sn-glycerol 3-phosphate => ATP + 1,2-Dianteisoheptadecanoyl-sn-glycerol | cytosol | 2.7.1.107 | - | -
rxn10284_c: anteisoheptadecanoyl-UDP-glucosyltransferase (monoglucosyl) | UDP-glucose + 1,2-Dianteisoheptadecanoyl-sn-glycerol => UDP + Monoglucosyl-1,2 dianteisoheptadecanoylglycerol | cytosol | - | - | -
rxn10275_c: anteisoheptadecanoyl-UDP-glucosyltransferase (diglucosyl) | UDP-glucose + Monoglucosyl-1,2 dianteisoheptadecanoylglycerol => UDP + Diglucosyl-1,2 dianteisoheptadecanoylglycerol | cytosol | - | - | -
rxn10293_c: anteisoheptadecanoyl-lipoteichoic acid synthesis (n=24), linked, unsubstituted | 24 CDPglycerol + Diglucosyl-1,2 dianteisoheptadecanoylglycerol <=> 24 CMP + 24 H+ + Anteisoheptadecanoyllipoteichoic acid (n=24), linked, unsubstituted | cytosol | 2.7.8.12 | 1579_._22_._peg_._522 | -
rxn10302_c: anteisoheptadecanoyl-lipoteichoic acid synthesis (n=24), linked, glucose substituted | 24 UDP-glucose + Anteisoheptadecanoyllipoteichoic acid (n=24), linked, unsubstituted <=> 24 UDP + Anteisoheptadecanoyllipoteichoic acid (n=24), linked, glucose substituted | cytosol | 2.4.1.52 | 1579_._22_._peg_._518 | -
rxn10320_c: anteisoheptadecanoyl-lipoteichoic acid synthesis (n=24), unlinked, D-alanine substituted | 24 ATP + 24 D-Alanine + Anteisoheptadecanoyllipoteichoic acid (n=24), linked, unsubstituted => 24 PPi + 24 AMP + 48 H+ + Anteisoheptadecanoyllipoteichoic acid (n=24), linked, D-alanine substituted | cytosol | - | 1579_._22_._peg_._1874 | -
rxn10311_c: anteisoheptadecanoyl-lipoteichoic acid synthesis (n=24), linked, N-acetylglucosamine substituted | 24 UDP-N-acetylglucosamine + Anteisoheptadecanoyllipoteichoic acid (n=24), linked, unsubstituted => 24 UDP + Anteisoheptadecanoyllipoteichoic acid (n=24), linked, N-acetyl-D-glucosamine | cytosol | 2.7.8.- | - | -
rxn08971_c: NADH dehydrogenase (menaquinone-8 & 0 protons) | NADH + H+ + Menaquinone 8 => NAD + Menaquinol 8 | cytosol | 1.6.5.3 | 1579_._22_._peg_._1580 or 1579_._22_._peg_._1581 | -
rxn08976_c: quinone reductase | NADH + H+ + 2-Demethylmenaquinone 8 <=> NAD + 2-Demethylmenaquinol 8 | cytosol | 1.6.5.2, 1.6.5.3 | 1579_._22_._peg_._1580 or 1579_._22_._peg_._1581 | -
rxn02687_c: rxn02687 | NAD + (R)-Mandelate <=> NADH + H+ + Benzoylformate | cytosol | 1.1.1.379, 1.2.1.- | 1579_._22_._peg_._851 | -
rxn03509_c: 2-Aryl-2-methylmalonate carboxy-lyase | H+ + 2-Aryl-2-methylmalonate <=> CO2 + 2-Arylpropionate | cytosol | 4.1.1.76 | 1579_._22_._peg_._401 | -
rxn02703_c: ATP:sedoheptulose 1-phosphotransferase | ATP + Volemulose <=> ADP + Sedoheptulose 1-phosphate | cytosol | 2.7.1.3 | 1579_._22_._peg_._1634 | -
rxn08521_c: reduced-riboflavin:NAD+ oxidoreductase | NADH + 2 H+ + Riboflavin <=> NAD + Reduced riboflavin | cytosol | 1.5.1.30, 1.5.1.41 | 1579_._22_._peg_._1304 | -